# phospholipid biosynthesis CL(14:0/18:1(9Z)/19:0cycv8c/14:0) (PW001049)

Organism: Escherichia coli K-12 MG1655
Source: ECMDB

## Reactions of these enzymes among the pathway's metabolites
1. Dihydroxyacetone phosphate + Hydrogen Ion + NADPH => NADP + Glycerol 3-phosphate; enzyme: Glycerol-3-phosphate dehydrogenase [NAD(P)+] (gpsA)
2. DG(19:1(9Z)/18:1(9Z)/0:0) + Hydrogen Ion + Cytidine triphosphate => Pyrophosphate + CDP-DG(19:1(9Z)/18:1(9Z)); enzyme: Phosphatidate cytidylyltransferase (cdsA)
3. CDP-DG(19:1(9Z)/18:1(9Z)) + Glycerol 3-phosphate => Hydrogen Ion + Cytidine monophosphate + PGP(18:1(9Z)/18:1(9Z)); enzyme: CDP-diacylglycerol--glycerol-3-phosphate 3-phosphatidyltransferase (pgsA)
4. CDP-DG(19:1(9Z)/18:1(9Z)) + Glycerol 3-phosphate => PGP(14:0/14:0) + Cytidine monophosphate + Hydrogen Ion; enzyme: CDP-diacylglycerol--glycerol-3-phosphate 3-phosphatidyltransferase (pgsA)
5. PGP(14:0/14:0) + Water => PG(14:0/14:0) + Phosphate; enzyme: Phosphatidylglycerophosphatase A (pgpA), Phosphatidylglycerophosphatase B (pgpB)

## Proteins
1-acyl-sn-glycerol-3-phosphate acyltransferase (plsC, b3018, P26647); Acyl carrier protein (acpP, b1094, P0A6A8); CDP-diacylglycerol--glycerol-3-phosphate 3-phosphatidyltransferase (pgsA, b1912, P0ABF8); CDP-diacylglycerol--serine O-phosphatidyltransferase (pssA, b2585, P23830); Cardiolipin synthase (cls, b1249, P0A6H8); Cardiolipin synthase C (clsC, b1046, P75919); Glycerol-3-phosphate acyltransferase (plsB, b4041, P0A7A7); Glycerol-3-phosphate dehydrogenase [NAD(P)+] (gpsA, b3608, P0A6S7); Phosphatidate cytidylyltransferase (cdsA, b0175, P0ABG1); Phosphatidylglycerophosphatase A (pgpA, b0418, P18200); Phosphatidylglycerophosphatase B (pgpB, b1278, P0A924); Phosphatidylserine decarboxylase proenzyme (psd, b4160, P0A8K1); Putative cardiolipin synthase ybhO (ybhO, b0789, P0AA84)

## Metabolites
CDP-DG(19:1(9Z)/18:1(9Z)); CL(14:0/18:1(9Z)/19:0cycv8c/14:0); Carbon dioxide; Coenzyme A; Cytidine monophosphate; Cytidine triphosphate; DG(19:1(9Z)/18:1(9Z)/0:0); Dihydroxyacetone phosphate; Ethanolamine; Glycerol; Glycerol 3-phosphate; Hydrogen ion; L-Serine; LPA(18:1(9Z)/0:0); NADP; NADPH; Octadecenoyl-CoA (N-C18:1CoA); PE(18:1(9Z)/19:iso); PG(14:0/14:0); PGP(14:0/14:0); PGP(18:1(9Z)/18:1(9Z)); PS(18:1(9Z)/19:iso); PS(19:iso/18:1(9Z)); Phosphate; Pyrophosphate; Stearoyl-CoA; Water